Phenylalanine metabolism in Campylobacter hominis ATCC BAA-381
Subsystem of 360107.7 (emmamglass/ProbioticsAndWomensHealth), a genome-scale metabolic model of Campylobacter hominis ATCC BAA-381. It holds 11 reactions and 9 genes.
The model file names no subsystems; reactions are grouped by the subsystem or pathway that their identifiers have in BiGG, VMH, KEGG or MetaCyc, so a group may be only a fragment of its pathway.
The model names genes by KEGG entries, such as crx:CRECT_1183. These are probably homologs, not this organism's own genes.

reaction | equation | compartment | EC | gene rule | PMID
2-hydroxy-6-ketononotrienedioate hydrolase | 2-Hydroxy-6-ketononatrienedioate + H2O => Oxopent-4-enoate + H+ + Fumarate | cytosol | 3.7.1.-, 3.7.1.14 | crx:CRECT_1183 | -
2-Hydroxy-6-Oxonona-2,4-Diene-1,9-Dioate Succinylhydrolase | 2-Hydroxy-6-oxonona-2,4-diene-1,9-dioate + H2O => Succinate + H+ + Oxopent-4-enoate | cytosol | 3.7.1.-, 3.7.1.14 | crx:CRECT_1183 | -
Succinyl-CoA:acetyl-CoA C-acyltransferase | Acetyl-CoA + Succinyl-CoA <=> 3-Oxoadipyl-CoA + CoA | cytosol | 2.3.1.-, 2.3.1.16, 2.3.1.174 | - | -
(S)-3-hydroxyacyl-CoA:NAD+ oxidoreductase | (3S)-3-Hydroxyadipyl-CoA + NAD <=> NADH + H+ + 3-Oxoadipyl-CoA | cytosol | 1.1.1.157, 1.1.1.35 | - | -
D-Phenylalanine:2-oxoglutarate aminotransferase | D-Phenylalanine + 2-Oxoglutarate <=> Phenylpyruvate + D-Glutamate | cytosol | 2.6.1.21 | cha:CHAB381_1083 | -
Phenylalanine Transaminase | L-Glutamate + Phenylpyruvate <=> 2-Oxoglutarate + L-Phenylalanine | cytosol | 2.6.1.1, 2.6.1.5, 2.6.1.57 | cha:CHAB381_0928 or cha:CHAB381_1298 | -
L-phenylalanine:oxygen oxidoreductase (decarboxylating) | O2 + L-Phenylalanine => H2O + CO2 + 2-Phenylacetamide | cytosol | 1.11.1.21, 1.11.1.7, 1.13.12.9 | - | -
2-phenylacetamide amidohydrolase | 2-Phenylacetamide + H2O + H+ <=> NH3 + PACT | cytosol | 3.5.1.4 | lagg:B0E33_10030 | -
Phenylacetate-Coa Ligase | PACT + ATP + CoA => Phenylacetyl-CoA + PPi + AMP + 2 H+ | cytosol | 6.2.1.30 | dov:DSCO28_35770 or hmi:soil367_10315 or dalk:DSCA_28400 | -
phenylacetyl-CoA:quinone oxidoreductase | H2O + 2 Chinone + Phenylacetyl-CoA <=> Phenylglyoxylyl-CoA + 2 Quinol | cytosol | 1.17.5.1 | acom:CEW83_03760 | -
phenylglyoxylyl-CoA hydrolase | H2O + Phenylglyoxylyl-CoA => Benzoylformate + CoA + H+ | cytosol | 3.1.2.25 | acom:CEW83_03760 | -

Genes: cha:CHAB381_1083, cha:CHAB381_0928, cha:CHAB381_1298, dov:DSCO28_35770, hmi:soil367_10315, dalk:DSCA_28400, acom:CEW83_03760, lagg:B0E33_10030, crx:CRECT_1183